A KEGG organism pathway
Organism: Kiritimatiella glycovorans (Prokaryotes > Bacteria > Kiritimatiellota > Kiritimatiella) (part 4 of 5)
Projected from a reference pathway through KEGG orthologs, so not all of it need apply to this organism.

[Further reactions]
* N-Succinyl-2-L-amino-6-oxoheptanedioate <=> N-Succinyl-LL-2,6-diaminoheptanedioate. N-Succinyl-LL-2,6-diaminoheptanedioate + 2-Oxoglutarate <=> N-Succinyl-2-L-amino-6-oxoheptanedioate + L-Glutamate (R04475, EC 2.6.1.17). Catalysed by acetylornithine/N-succinyldiaminopimelate aminotransferase: argD.
* Cob(II)yrinate a,c diamide <=> Adenosyl cobyrinate a,c diamide. 2 ATP + 2 Cob(II)yrinate a,c diamide + [Reduced NADPH---hemoprotein reductase] <=> 2 Triphosphate + 2 Adenosyl cobyrinate a,c diamide + [Oxidized NADPH---hemoprotein reductase] (R12184, EC 2.5.1.17). Catalysed by cob(I)alamin adenosyltransferase: cobO (L21SP4_01116).
* (GlcA)2 (GlcN)1 (GlcNAc)1 (LIdoA)1 (S)4 <=> (GlcA)2 (GlcN)1 (GlcNAc)1 (LIdoA)1 (S)3. G13034 + H2O <=> G13035 + Sulfate (R07812, EC 3.1.6.13). Catalysed by iduronate 2-sulfatase: betC_1 (L21SP4_00397), L21SP4_01487, betC_8 (L21SP4_01919).
* (GlcA)2 (GlcNAc)2 (S)2 <=> (GlcA)2 (GlcNAc)1 (S)2. G13038 + H2O <=> G13039 + N-Acetyl-D-glucosamine (R07816, EC 3.2.1.50). Catalysed by alpha-N-acetylglucosaminidase: L21SP4_01423.
* Phenylacetic acid <=> Phenylacetyl-CoA. ATP + Phenylacetic acid + CoA <=> AMP + Diphosphate + Phenylacetyl-CoA (R02539, EC 6.2.1.30). Catalysed by phenylacetate-CoA ligase: L21SP4_00539.
* (Z)-But-2-ene-1,2,3-tricarboxylate <=> (2S,3R)-3-Hydroxybutane-1,2,3-tricarboxylate. (2S,3R)-3-Hydroxybutane-1,2,3-tricarboxylate <=> (Z)-But-2-ene-1,2,3-tricarboxylate + H2O (R04425, EC 4.2.1.99). Catalysed by aconitate hydratase A / 2-methylisocitrate dehydratase: citB.
* L-Leucine <=> 4-Methyl-2-oxopentanoate. L-Leucine + 2-Oxoglutarate <=> 4-Methyl-2-oxopentanoate + L-Glutamate (R01090, EC 2.6.1.42). Catalysed by branched-chain amino acid aminotransferase: ilvE_2.
* 4-Methyl-2-oxopentanoate + Thiamin diphosphate <=> 3-Methyl-1-hydroxybutyl-ThPP + CO2 (R07601, EC 1.2.4.4). Catalysed by 2-oxoisovalerate dehydrogenase E1 component: L21SP4_01431, L21SP4_02476.
* 3-Methyl-1-hydroxybutyl-ThPP + Enzyme N6-(lipoyl)lysine <=> [Dihydrolipoyllysine-residue (2-methylpropanoyl)transferase] S-(3-methylbutanoyl)dihydrolipoyllysine + Thiamin diphosphate (R07602, EC 1.2.4.4). Catalysed by 2-oxoisovalerate dehydrogenase E1 component: L21SP4_01431, L21SP4_02476.
* GDP-mannose <=> GDP-L-galactose (R00889, EC 5.1.3.18). Catalysed by GDP-D-mannose 3', 5'-epimerase: gerKI (L21SP4_02283).
* 2-C-Methyl-D-erythritol 4-phosphate <=> 4-(Cytidine 5'-diphospho)-2-C-methyl-D-erythritol. 2-C-Methyl-D-erythritol 4-phosphate + CTP <=> 4-(Cytidine 5'-diphospho)-2-C-methyl-D-erythritol + Diphosphate (R05633, EC 2.7.7.60). Catalysed by 2-C-methyl-D-erythritol 4-phosphate cytidylyltransferase: ispD (L21SP4_01052), ispD2 (L21SP4_01990).
* Oxaloacetate <=> L-Aspartate. L-Aspartate + 2-Oxoglutarate <=> Oxaloacetate + L-Glutamate (R00355, EC 2.6.1.1). Catalysed by aspartate aminotransferase: aspC (L21SP4_02149).
* N-Acetyl-L-citrulline <=> L-Citrulline. N-Acetyl-L-citrulline + H2O <=> Acetate + L-Citrulline (R09107, EC 3.5.1.16). Catalysed by acetylornithine deacetylase: argE.
* Anthraniloyl-CoA <=> 2-Methylquinolin-4-ol. Anthraniloyl-CoA + 2 Malonyl-CoA <=> 2-Methylquinolin-4-ol + 3 CO2 + 3 CoA (R12049, EC 2.3.1.-). Catalysed by acyl carrier protein: acpP (L21SP4_00239).
* Indoleglycerol phosphate <=> Indole. Indoleglycerol phosphate <=> Indole + D-Glyceraldehyde 3-phosphate (R02340, EC 4.2.1.20). Catalysed by tryptophan synthase alpha chain: trpA; tryptophan synthase beta chain: trpB_1, trpB_2; tryptophan synthase beta chain: trpB_3.
* IMP <=> Inosine. IMP + H2O <=> Inosine + Orthophosphate (R01126, EC 3.1.3.5). Catalysed by 5'-nucleotidase: nagD; 5'/3'-nucleotidase: surE.
* AMP <=> Adenosine. AMP + H2O <=> Adenosine + Orthophosphate (R00183, EC 3.1.3.5). Catalysed by 5'-nucleotidase: nagD; 5'/3'-nucleotidase: surE.
* Inosine <=> Hypoxanthine. Inosine + Orthophosphate <=> Hypoxanthine + alpha-D-Ribose 1-phosphate (R01863, EC 2.4.2.1). Catalysed by purine-nucleoside phosphorylase: punA.
* Thiamin monophosphate <=> Thiamine. Thiamin monophosphate + H2O <=> Thiamine + Orthophosphate (R02135, EC 3.1.3.1). Catalysed by alkaline phosphatase: phoB.
* 7,8-Dihydroneopterin 3'-triphosphate <=> 6-Pyruvoyltetrahydropterin. 7,8-Dihydroneopterin 3'-triphosphate <=> 6-Pyruvoyltetrahydropterin + Triphosphate (R04286, EC 4.2.3.12). Catalysed by 6-pyruvoyltetrahydropterin/6-carboxytetrahydropterin synthase: queD.
* Ammonia <=> L-Glutamine. ATP + L-Glutamate + Ammonia <=> ADP + Orthophosphate + L-Glutamine (R00253, EC 6.3.1.2). Catalysed by glutamine synthetase: glnA (L21SP4_01522).
* D-Glucuronate <=> D-Fructuronate (R01482, EC 5.3.1.12). Catalysed by glucuronate isomerase: uxaC (L21SP4_00650).
* L-Tyrosine <=> 3-(4-Hydroxyphenyl)pyruvate. L-Tyrosine + 2-Oxoglutarate <=> 3-(4-Hydroxyphenyl)pyruvate + L-Glutamate (R00734, EC 2.6.1.1, 2.6.1.9). Catalysed by aspartate aminotransferase: aspC; histidinol-phosphate aminotransferase: hisC, hisC2.
* O-Phospho-L-homoserine <=> L-Threonine. O-Phospho-L-homoserine + H2O <=> L-Threonine + Orthophosphate (R01466, EC 4.2.3.1). Catalysed by threonine synthase: thrC (L21SP4_00832).
* Methylamine <=> 2-(Methylthio)ethanesulfonate. Methylamine + Coenzyme M <=> Ammonia + 2-(Methylthio)ethanesulfonate (R09998, EC 2.1.1.247). Catalysed by [methyl-Co(III) methylamine-specific corrinoid protein]:coenzyme M methyltransferase: L21SP4_02246.
* Dimethylamine <=> 2-(Methylthio)ethanesulfonate. Dimethylamine + Coenzyme M <=> 2-(Methylthio)ethanesulfonate + Methylamine (R09999, EC 2.1.1.247). Catalysed by [methyl-Co(III) methylamine-specific corrinoid protein]:coenzyme M methyltransferase: L21SP4_02246.
* Trimethylamine <=> 2-(Methylthio)ethanesulfonate. Trimethylamine + Coenzyme M <=> 2-(Methylthio)ethanesulfonate + Dimethylamine (R09124, EC 2.1.1.247, 2.1.1.250). Catalysed by [methyl-Co(III) methylamine-specific corrinoid protein]:coenzyme M methyltransferase: L21SP4_02246; trimethylamine---corrinoid protein Co-methyltransferase: L21SP4_01752, L21SP4_01753.
* (GalNAc)2 (GlcA)1 (LIdoA)1 (S)3 <=> (GalNAc)2 (GlcA)1 (LIdoA)1 (S)2. G13041 + H2O <=> G13042 + Sulfate (R07821, EC 3.1.6.13). Catalysed by iduronate 2-sulfatase: betC_1, L21SP4_01487, betC_8.
* D-Galacturonate <=> D-Tagaturonate (R01983, EC 5.3.1.12). Catalysed by glucuronate isomerase: uxaC.
* dTDP-glucose <=> dTDP-4-oxo-6-deoxy-D-glucose. dTDP-glucose <=> dTDP-4-oxo-6-deoxy-D-glucose + H2O (R06513, EC 4.2.1.46). Catalysed by dTDP-glucose 4,6-dehydratase: rfbB (L21SP4_02282).
* UDP-2-acetamido-3-amino-2,3-dideoxy-alpha-D-glucuronate <=> UDP-2,3-diacetamido-2,3-dideoxy-alpha-D-glucuronate. Acetyl-CoA + UDP-2-acetamido-3-amino-2,3-dideoxy-alpha-D-glucuronate <=> CoA + UDP-2,3-diacetamido-2,3-dideoxy-alpha-D-glucuronate (R10100, EC 2.3.1.201). Catalysed by UDP-2-acetamido-3-amino-2,3-dideoxy-glucuronate N-acetyltransferase: fdtC (L21SP4_02280).
* Decaprenol phosphate + UDP-N-acetyl-D-glucosamine <=> GlcNAc-pyrophosphoryldecaprenol. UDP-N-acetyl-D-glucosamine + Decaprenol phosphate <=> UMP + GlcNAc-pyrophosphoryldecaprenol (R12075, EC 2.7.8.35). Catalysed by UDP-GlcNAc:undecaprenyl-phosphate/decaprenyl-phosphate GlcNAc-1-phosphate transferase: tagO (L21SP4_00615).
* GDP-4-dehydro-6-deoxy-D-mannose <=> GDP-4-amino-4,6-dideoxy-alpha-D-mannose. GDP-4-amino-4,6-dideoxy-alpha-D-mannose + 2-Oxoglutarate <=> GDP-4-dehydro-6-deoxy-D-mannose + L-Glutamate (R10460, EC 2.6.1.102). Catalysed by perosamine synthetase: arnB (L21SP4_00616).
* N-Acetyl-alpha-D-galactosamine 1-phosphate <=> UDP-N-acetyl-D-galactosamine. UTP + N-Acetyl-alpha-D-galactosamine 1-phosphate <=> Diphosphate + UDP-N-acetyl-D-galactosamine (R10183, EC 2.7.7.83). Catalysed by UDP-N-acetylglucosamine/UDP-N-acetylgalactosamine diphosphorylase: glmU.
* Sulfate <=> Adenylyl sulfate. ATP + Sulfate <=> Diphosphate + Adenylyl sulfate (R00529, EC 2.7.7.4). Catalysed by sulfate adenylyltransferase: sat_cysC (L21SP4_02316).
* (S)-1-Pyrroline-5-carboxylate <=> L-Proline. L-Proline + NAD+ <=> (S)-1-Pyrroline-5-carboxylate + NADH + H+ (R01248, EC 1.5.1.2). Catalysed by pyrroline-5-carboxylate reductase: proC.
* Prephenate <=> Phenylpyruvate. Prephenate <=> Phenylpyruvate + H2O + CO2 (R01373, EC 4.2.1.51). Catalysed by chorismate mutase / prephenate dehydratase: pheA.
* Phenylpyruvate <=> L-Phenylalanine. L-Phenylalanine + 2-Oxoglutarate <=> Phenylpyruvate + L-Glutamate (R00694, EC 2.6.1.1, 2.6.1.9). Catalysed by aspartate aminotransferase: aspC; histidinol-phosphate aminotransferase: hisC, hisC2.
* Prephenate <=> 3-(4-Hydroxyphenyl)pyruvate. Prephenate + NAD+ <=> 3-(4-Hydroxyphenyl)pyruvate + CO2 + NADH + H+ (R01728, EC 1.3.1.12). Catalysed by cyclohexadieny/prephenate dehydrogenase: tyrC.
* Phosphatidate <=> CDP-diacylglycerol. CTP + Phosphatidate <=> Diphosphate + CDP-diacylglycerol (R01799, EC 2.7.7.41). Catalysed by phosphatidate cytidylyltransferase: cdsA (L21SP4_02362).
* L-Arogenate <=> L-Phenylalanine. L-Arogenate <=> L-Phenylalanine + H2O + CO2 (R00691, EC 4.2.1.51). Catalysed by chorismate mutase / prephenate dehydratase: pheA.
* UDP-glucuronate <=> UDP-D-xylose. UDP-glucuronate <=> UDP-D-xylose + CO2 (R01384, EC 4.1.1.35). Catalysed by UDP-glucuronate decarboxylase: L21SP4_02262.
* Starch <=> D-Glucose 1-phosphate. Starch + Orthophosphate <=> Amylose + D-Glucose 1-phosphate (R02111, EC 2.4.1.1). Catalysed by glycogen phosphorylase: malP_1 (L21SP4_00492), malP_2 (L21SP4_01270).
* UDP-N-acetyl-alpha-D-glucosamine <=> UDP-N-acetyl-D-mannosamine (R00420, EC 5.1.3.14). Catalysed by UDP-N-acetylglucosamine 2-epimerase (non-hydrolysing): wbpI (L21SP4_02306).
* Hexadecanoic acid <=> Palmitoyl-CoA. ATP + Hexadecanoic acid + CoA <=> AMP + Palmitoyl-CoA + Diphosphate (R01280, EC 6.2.1.3). Catalysed by long-chain-fatty-acid---CoA ligase: lcfB (L21SP4_00129).
* Ubiquinone + NADH + H+ => Ubiquinol + NAD+. Ubiquinone + NADH + H+ + 4 H+ <=> Ubiquinol + NAD+ + 4 H+ (R11945, EC 7.1.1.2). Catalysed by NADH-quinone oxidoreductase subunit E: L21SP4_00382, L21SP4_01306; NADH-quinone oxidoreductase subunit F: L21SP4_01303.
* D-Ribose 5-phosphate <=> 5-Phospho-alpha-D-ribose 1-diphosphate. ATP + D-Ribose 5-phosphate <=> AMP + 5-Phospho-alpha-D-ribose 1-diphosphate (R01049, EC 2.7.6.1). Catalysed by ribose-phosphate pyrophosphokinase: prs (L21SP4_01188).
* 2-Oxoadipate <=> Glutaryl-CoA. 2-Oxoadipate + CoA + NAD+ <=> Glutaryl-CoA + CO2 + NADH + H+ (R01933, EC 1.2.1.-). Catalysed by dihydrolipoyl dehydrogenase: pdhD.
* Malonyl-[acyl-carrier protein] + Hexadecanoyl-[acp] <=> 3-Oxostearoyl-[acp]. Hexadecanoyl-[acp] + Malonyl-[acyl-carrier protein] <=> 3-Oxostearoyl-[acp] + Acyl-carrier protein + CO2 (R07762, EC 2.3.1.179). Catalysed by 3-oxoacyl-[acyl-carrier-protein] synthase II: fabF_1.
* 3-Oxostearoyl-[acp] <=> (3R)-3-Hydroxyoctadecanoyl-[acyl-carrier protein]. 3-Oxostearoyl-[acp] + NADPH + H+ <=> (3R)-3-Hydroxyoctadecanoyl-[acyl-carrier protein] + NADP+ (R07763, EC 1.1.1.100). Catalysed by 3-oxoacyl-[acyl-carrier protein] reductase: fabG_1.
* (3R)-3-Hydroxyoctadecanoyl-[acyl-carrier protein] <=> (2E)-Octadecenoyl-[acp]. (3R)-3-Hydroxyoctadecanoyl-[acyl-carrier protein] <=> (2E)-Octadecenoyl-[acp] + H2O (R07764, EC 2.3.1.-, 4.2.1.-). Catalysed by 3-hydroxyacyl-[acyl-carrier-protein] dehydratase: fabZ.
* (2E)-Octadecenoyl-[acp] <=> Octadecanoyl-[acyl-carrier protein]. (2E)-Octadecenoyl-[acp] + NADH + H+ <=> Octadecanoyl-[acyl-carrier protein] + NAD+ (R07765, EC 1.3.1.9). Catalysed by enoyl-[acyl-carrier protein] reductase I: fabI.
* Octanoic acid <=> [Lipoyl-carrier protein E2]-N6-octanoyl-L-lysine. ATP + Octanoic acid + Lipoyl-carrier protein E2 <=> [Lipoyl-carrier protein E2]-N6-octanoyl-L-lysine + AMP + Diphosphate (R12429, EC 6.3.1.20). Catalysed by lipoate---protein ligase: lplA (L21SP4_01951).
* CoA <=> Acyl-carrier protein. CoA + Apo-[acyl-carrier protein] <=> Adenosine 3',5'-bisphosphate + Acyl-carrier protein (R01625, EC 2.7.8.-). Catalysed by 4'-phosphopantetheinyl transferase: sfp (L21SP4_01623).
* Propanoyl-CoA <=> Propanoyl phosphate. Propanoyl-CoA + Orthophosphate <=> Propanoyl phosphate + CoA (R00921, EC 2.3.1.8). Catalysed by phosphate acetyltransferase: pta.
* Fumarate <=> L-Aspartate. L-Aspartate <=> Fumarate + Ammonia (R00490, EC 4.3.1.1). Catalysed by aspartate ammonia-lyase: L21SP4_01854, L21SP4_02256.
* L-Glutamate <=> L-Glutamine. L-Glutamine + H2O <=> L-Glutamate + Ammonia (R00256, EC 3.5.1.2, 6.3.5.5). Catalysed by carbamoyl-phosphate synthase large subunit: carB; carbamoyl-phosphate synthase small subunit: carA; phosphoribosylformylglycinamidine synthase subunit PurQ / glutaminase: purL_1.
* 2-Oxoglutarate <=> L-Glutamate. 2 L-Glutamate + NADP+ <=> L-Glutamine + 2-Oxoglutarate + NADPH + H+ (R00114, EC 1.4.1.13). Catalysed by glutamate synthase (NADPH) small chain: gltD, gltB_1.
* (4R)-4-Hydroxy-2-oxoglutarate <=> L-erythro-4-Hydroxyglutamate. L-erythro-4-Hydroxyglutamate + 2-Oxoglutarate <=> (4R)-4-Hydroxy-2-oxoglutarate + L-Glutamate (R05052, EC 2.6.1.1). Catalysed by aspartate aminotransferase: aspC.
* Ammonia <=> Hydroxylamine. Ammonia + NAD+ + H2O <=> Hydroxylamine + NADH + H+ (R00143, EC 1.7.99.1). Catalysed by hydroxylamine reductase: hcp (L21SP4_01663).
* alpha-D-Ribose 1,2-cyclic phosphate 5-phosphate <=> D-Ribose 1,5-bisphosphate. alpha-D-Ribose 1,2-cyclic phosphate 5-phosphate + H2O <=> D-Ribose 1,5-bisphosphate (R10205, EC 3.1.4.55). Catalysed by phosphoribosyl 1,2-cyclic phosphate phosphodiesterase: L21SP4_01638.
* Pyruvate <=> (R)-Lactate. (R)-Lactate + 2 Ferricytochrome c <=> Pyruvate + 2 Ferrocytochrome c + 2 H+ (R00197, EC 1.1.2.4). Catalysed by D-lactate dehydrogenase (cytochrome): L21SP4_00936.
* Acetyl phosphate <=> Acetate. Acetyl phosphate + H2O <=> Acetate + Orthophosphate (R00317, EC 3.6.1.7). Catalysed by acylphosphatase: acyP (L21SP4_01049).
* Pyruvate <=> (R)-Lactate. (R)-Lactate + NAD+ <=> Pyruvate + NADH + H+ (R00704, EC 1.1.1.28). Catalysed by D-lactate dehydrogenase: ldhA (L21SP4_02150).
* L-Cysteate <=> 3-Sulfopyruvate. L-Cysteate + 2-Oxoglutarate <=> 3-Sulfopyruvate + L-Glutamate (R02433, EC 2.6.1.1). Catalysed by aspartate aminotransferase: aspC.
* D-Alanine <=> D-Alanyl-D-alanine. ATP + 2 D-Alanine <=> ADP + Orthophosphate + D-Alanyl-D-alanine (R01150, EC 6.3.2.4). Catalysed by D-alanine-D-alanine ligase: ddlB (L21SP4_00463).
* 3-Sulfinylpyruvate <=> 3-Sulfino-L-alanine. 3-Sulfino-L-alanine + 2-Oxoglutarate <=> 3-Sulfinylpyruvate + L-Glutamate (R02619, EC 2.6.1.1). Catalysed by aspartate aminotransferase: aspC.
* L-Cysteine + [Enzyme]-cysteine <=> [Enzyme]-S-sulfanylcysteine. [Enzyme]-cysteine + L-Cysteine <=> [Enzyme]-S-sulfanylcysteine + L-Alanine (R07460, EC 2.8.1.7). Catalysed by cysteine desulfurase: nifS (L21SP4_00037).
* Mercaptopyruvate <=> L-Cysteine. L-Cysteine + 2-Oxoglutarate <=> Mercaptopyruvate + Glutamate (R00896, EC 2.6.1.1). Catalysed by aspartate aminotransferase: aspC.
* Methylglyoxal <=> Hydroxyacetone. Methylglyoxal + NADH + H+ <=> Hydroxyacetone + NAD+ (R10718, EC 1.1.1.-). Catalysed by methylglyoxal reductase: yhdN (L21SP4_00368).
* Oxaloacetate <=> L-Aspartate. L-Aspartate + H2O + Oxygen <=> Oxaloacetate + Ammonia + Hydrogen peroxide (R00357, EC 1.4.3.16). Catalysed by L-aspartate oxidase: nadB.
* Oxaloacetate <=> Pyruvate. Oxaloacetate + 2 Sodium cation <=> Pyruvate + CO2 + 2 Sodium cation (R12212, EC 7.2.4.2). Catalysed by oxaloacetate decarboxylase (Na+ extruding) subunit gamma: L21SP4_00827; carboxybiotin decarboxylase: L21SP4_00825.
* Glycine <=> N,N-Dimethylglycine. 2 S-Adenosyl-L-methionine + Glycine <=> 2 S-Adenosyl-L-homocysteine + N,N-Dimethylglycine (R10060, EC 2.1.1.156). Catalysed by glycine/sarcosine N-methyltransferase: L21SP4_02069.
* 2-Oxoglutarate <=> Succinyl-CoA. 2-Oxoglutarate + CoA + NAD+ <=> Succinyl-CoA + CO2 + NADH + H+ (R08549, EC 1.2.1.105). Catalysed by dihydrolipoyl dehydrogenase: pdhD.
* D-Glutamate <=> D-Glutamine. D-Glutamine + H2O <=> D-Glutamate + Ammonia (R01579, EC 3.5.1.2). Catalysed by phosphoribosylformylglycinamidine synthase subunit PurQ / glutaminase: purL_1.
* 5'-Methylthioadenosine <=> 5'-S-Methyl-5'-thioinosine. 5'-Methylthioadenosine + H2O <=> 5'-S-Methyl-5'-thioinosine + Ammonia (R09660, EC 3.5.4.31). Catalysed by 5-methylthioadenosine/S-adenosylhomocysteine deaminase: mtaD (L21SP4_01149).
* Mandelonitrile <=> Prunasin. Prunasin + H2O <=> Mandelonitrile + D-Glucose (R02558, EC 3.2.1.21). Catalysed by beta-glucosidase: L21SP4_00373.
* Prunasin <=> Amygdalin. Prunasin + D-Glucose <=> Amygdalin + H2O (R02985, EC 3.2.1.21). Catalysed by beta-glucosidase: L21SP4_00373.
* Isoquercitrin <=> Rutin. Rutin + H2O <=> Isoquercitrin + beta-L-Rhamnose (R13063, EC 3.2.1.40). Catalysed by alpha-L-rhamnosidase: L21SP4_00377, L21SP4_00398, L21SP4_00534, L21SP4_00904, L21SP4_00905, L21SP4_00906, L21SP4_00928, L21SP4_01365, L21SP4_01474, L21SP4_02193, L21SP4_02200, L21SP4_02330, L21SP4_02457.
* Quercetin <=> Isoquercitrin. Isoquercitrin + H2O <=> Quercetin + beta-D-Glucose (R13065, EC 3.2.1.21). Catalysed by beta-glucosidase: L21SP4_00373.
* D-Fructose 6-phosphate <=> D-Fructose 1,6-bisphosphate. Diphosphate + D-Fructose 6-phosphate <=> Orthophosphate + D-Fructose 1,6-bisphosphate (R00764, EC 2.7.1.90). Catalysed by ATP-dependent phosphofructokinase / diphosphate-dependent phosphofructokinase: pfkA1, pfp_2.
* Guanosine 3'-diphosphate 5'-triphosphate <=> Guanosine 3',5'-bis(diphosphate). Guanosine 3'-diphosphate 5'-triphosphate + H2O <=> Guanosine 3',5'-bis(diphosphate) + Orthophosphate (R03409, EC 3.6.1.11, 3.6.1.40). Catalysed by exopolyphosphatase / guanosine-5'-triphosphate,3'-diphosphate pyrophosphatase: ppx (L21SP4_01814).
* GTP <=> 3',5'-Cyclic GMP. GTP <=> 3',5'-Cyclic GMP + Diphosphate (R00434, EC 4.6.1.1). Catalysed by adenylate cyclase: cyaB (L21SP4_01616), L21SP4_02121.
* Guanine <=> GMP. GMP + Diphosphate <=> Guanine + 5-Phospho-alpha-D-ribose 1-diphosphate (R01229, EC 2.4.2.8). Catalysed by hypoxanthine phosphoribosyltransferase: hpt (L21SP4_00527).
* Xanthine <=> Xanthosine 5'-phosphate. Xanthosine 5'-phosphate + Diphosphate <=> Xanthine + 5-Phospho-alpha-D-ribose 1-diphosphate (R02142, EC 2.4.2.8). Catalysed by hypoxanthine phosphoribosyltransferase: hpt.
* Xanthosine 5'-phosphate <=> Xanthosine. Xanthosine 5'-phosphate + H2O <=> Xanthosine + Orthophosphate (R02719, EC 3.1.3.5). Catalysed by 5'-nucleotidase: nagD; 5'/3'-nucleotidase: surE.
* Xanthosine <=> Xanthine. Xanthosine + Orthophosphate <=> Xanthine + alpha-D-Ribose 1-phosphate (R02297, EC 2.4.2.1). Catalysed by purine-nucleoside phosphorylase: punA.
* dGTP <=> dGMP. dGTP + H2O <=> dGMP + Diphosphate (R01855, EC 3.6.1.-). Catalysed by XTP/dITP diphosphohydrolase: L21SP4_02163.
* dGTP <=> Deoxyguanosine. dGTP + H2O <=> Deoxyguanosine + Triphosphate (R01856, EC 3.1.5.1). Catalysed by dGTPase: dgt (L21SP4_00011).
* Deoxyguanosine <=> dGMP. dGMP + H2O <=> Deoxyguanosine + Orthophosphate (R01968, EC 3.1.3.5). Catalysed by 5'-nucleotidase: nagD; 5'/3'-nucleotidase: surE.
* Deoxyguanosine <=> Guanine. Deoxyguanosine + Orthophosphate <=> Guanine + 2-Deoxy-D-ribose 1-phosphate (R01969, EC 2.4.2.1). Catalysed by purine-nucleoside phosphorylase: punA.
* GTP <=> dGTP. GTP + Formate <=> dGTP + CO2 + H2O (R11633, EC 1.1.98.6). Catalysed by ribonucleoside-triphosphate reductase (formate): nrdD (L21SP4_01313).
* Folinic acid <=> 5,10-Methenyltetrahydrofolate. ATP + Folinic acid + H+ <=> ADP + Orthophosphate + 5,10-Methenyltetrahydrofolate (R02301, EC 6.3.3.2). Catalysed by 5-formyltetrahydrofolate cyclo-ligase: L21SP4_02469.
* Tetrahydrofolate <=> 10-Formyltetrahydrofolate. L-Methionyl-tRNA + 10-Formyltetrahydrofolate <=> Tetrahydrofolate + N-Formylmethionyl-tRNA (R03940, EC 2.1.2.9). Catalysed by methionyl-tRNA formyltransferase: fmt (L21SP4_00169).
* Tetrahydrofolate <=> 5,10-Methenyltetrahydrofolate. 5'-Phosphoribosylglycinamide + 5,10-Methenyltetrahydrofolate + H2O <=> 5'-Phosphoribosyl-N-formylglycinamide + Tetrahydrofolate (R04326, EC 2.1.2.2). Catalysed by phosphoribosylglycinamide formyltransferase 1: purN.
* L-Methionine <=> Methanethiol. O-Acetyl-L-homoserine + Methanethiol <=> L-Methionine + Acetate (R00651, EC 2.5.1.49). Catalysed by O-acetylhomoserine (thiol)-lyase: mdeA (L21SP4_00977).
* Adenylyl sulfate <=> P1,P4-Bis(5'-adenosyl)tetraphosphate. Adenylyl sulfate + ATP <=> Sulfate + P1,P4-Bis(5'-adenosyl)tetraphosphate (R01618, EC 2.7.7.53). Catalysed by ATP adenylyltransferase: L21SP4_01059.
* Adenosine <=> Adenine. Adenosine + Orthophosphate <=> Adenine + alpha-D-Ribose 1-phosphate (R01561, EC 2.4.2.1). Catalysed by purine-nucleoside phosphorylase: punA.
* AMP <=> Adenine. AMP + Diphosphate <=> Adenine + 5-Phospho-alpha-D-ribose 1-diphosphate (R00190, EC 2.4.2.7). Catalysed by adenine phosphoribosyltransferase: apt (L21SP4_01986).
* P1,P4-Bis(5'-adenosyl)tetraphosphate <=> ADP. ADP + ATP <=> Orthophosphate + P1,P4-Bis(5'-adenosyl)tetraphosphate (R00126, EC 2.7.7.53). Catalysed by ATP adenylyltransferase: L21SP4_01059.
* ATP <=> 3',5'-Cyclic AMP. ATP <=> 3',5'-Cyclic AMP + Diphosphate (R00089, EC 4.6.1.1). Catalysed by adenylate cyclase: cyaB, L21SP4_02121.
* dADP <=> dAMP. ATP + dAMP <=> ADP + dADP (R01547, EC 2.7.4.3). Catalysed by adenylate kinase: adk.
* dAMP <=> Deoxyadenosine. dAMP + H2O <=> Deoxyadenosine + Orthophosphate (R02088, EC 3.1.3.5). Catalysed by 5'-nucleotidase: nagD; 5'/3'-nucleotidase: surE.
* Deoxyadenosine <=> Adenine. Deoxyadenosine + Orthophosphate <=> Adenine + 2-Deoxy-D-ribose 1-phosphate (R02557, EC 2.4.2.1). Catalysed by purine-nucleoside phosphorylase: punA.
* ATP <=> dATP. ATP + Formate <=> dATP + CO2 + H2O (R11634, EC 1.1.98.6). Catalysed by ribonucleoside-triphosphate reductase (formate): nrdD.
* Cob(I)yrinate a,c diamide <=> Adenosyl cobyrinate a,c diamide. Cob(I)yrinate a,c diamide + ATP <=> Adenosyl cobyrinate a,c diamide + Triphosphate (R05220, EC 2.5.1.17). Catalysed by cob(I)alamin adenosyltransferase: cobO.
* 1-(5'-Phosphoribosyl)-5-amino-4-imidazolecarboxamide <=> 5-Amino-4-imidazolecarboxyamide. 1-(5'-Phosphoribosyl)-5-amino-4-imidazolecarboxamide + Diphosphate <=> 5-Amino-4-imidazolecarboxyamide + 5-Phospho-alpha-D-ribose 1-diphosphate (R04378, EC 2.4.2.7). Catalysed by adenine phosphoribosyltransferase: apt.
* Hypoxanthine <=> Deoxyinosine. Deoxyinosine + Orthophosphate <=> Hypoxanthine + 2-Deoxy-D-ribose 1-phosphate (R02748, EC 2.4.2.1). Catalysed by purine-nucleoside phosphorylase: punA.
* IMP <=> Hypoxanthine. IMP + Diphosphate <=> Hypoxanthine + 5-Phospho-alpha-D-ribose 1-diphosphate (R01132, EC 2.4.2.8). Catalysed by hypoxanthine phosphoribosyltransferase: hpt.
* Dimethylallyl diphosphate <=> tRNA containing 6-isopentenyladenosine. Dimethylallyl diphosphate + tRNA adenine <=> Diphosphate + tRNA containing 6-isopentenyladenosine (R01122, EC 2.5.1.75). Catalysed by tRNA dimethylallyltransferase: miaA (L21SP4_00866).
* 3-Methyl-2-oxobutanoic acid <=> [Dihydrolipoyllysine-residue (2-methylpropanoyl)transferase] S-(2-methylpropanoyl)dihydrolipoyllysine. 3-Methyl-2-oxobutanoic acid + Enzyme N6-(lipoyl)lysine <=> [Dihydrolipoyllysine-residue (2-methylpropanoyl)transferase] S-(2-methylpropanoyl)dihydrolipoyllysine + CO2 (R01701, EC 1.2.4.4). Catalysed by 2-oxoisovalerate dehydrogenase E1 component: L21SP4_01431, L21SP4_02476.
* 2-Oxobutanoate <=> 2-(alpha-Hydroxypropyl)thiamine diphosphate. 2-Oxobutanoate + Thiamin diphosphate <=> 2-(alpha-Hydroxypropyl)thiamine diphosphate + CO2 (R10996, EC 1.2.4.4). Catalysed by 2-oxoisovalerate dehydrogenase E1 component: L21SP4_01431, L21SP4_02476.
* 2-(alpha-Hydroxypropyl)thiamine diphosphate <=> Enzyme N6-(S-propyldihydrolipoyl)lysine. 2-(alpha-Hydroxypropyl)thiamine diphosphate + Enzyme N6-(lipoyl)lysine <=> Enzyme N6-(S-propyldihydrolipoyl)lysine + Thiamin diphosphate (R10997, EC 1.2.4.4). Catalysed by 2-oxoisovalerate dehydrogenase E1 component: L21SP4_01431, L21SP4_02476.
* (S)-3-Methyl-2-oxopentanoic acid <=> [Dihydrolipoyllysine-residue (2-methylpropanoyl)transferase] S-(2-methylbutanoyl)dihydrolipoyllysine. (S)-3-Methyl-2-oxopentanoic acid + Enzyme N6-(lipoyl)lysine <=> [Dihydrolipoyllysine-residue (2-methylpropanoyl)transferase] S-(2-methylbutanoyl)dihydrolipoyllysine + CO2 (R04225, EC 1.2.4.4). Catalysed by 2-oxoisovalerate dehydrogenase E1 component: L21SP4_01431, L21SP4_02476.
* alpha-D-Glucose <=> D-Fructose (R00878, EC 5.3.1.5). Catalysed by xylose isomerase: xylA (L21SP4_00403).
* D-Fructose <=> D-Fructose 6-phosphate. ATP + D-Fructose <=> ADP + D-Fructose 6-phosphate (R00760, EC 2.7.1.4). Catalysed by fructokinase: L21SP4_02014.
* D-Fructose 1-phosphate <=> Glycerone phosphate. D-Fructose 1-phosphate <=> Glycerone phosphate + D-Glyceraldehyde (R02568, EC 4.1.2.13). Catalysed by fructose-bisphosphate aldolase, class II: fba, fbaA; fructose-bisphosphate aldolase, class I: fbaB.
* D-Fructose <=> D-Fructose 1-phosphate. Protein N(pi)-phospho-L-histidine + D-Fructose <=> Protein histidine + D-Fructose 1-phosphate (R03232, EC 2.7.1.202). Catalysed by fructose PTS system EIIBC or EIIC component: fruA_2 (L21SP4_00347).
* alpha-D-Glucose <=> beta-D-Glucose (R01602, EC 5.1.3.3). Catalysed by aldose 1-epimerase: mro.
* beta-D-Glucose <=> beta-D-Glucose 6-phosphate. ATP + beta-D-Glucose <=> ADP + beta-D-Glucose 6-phosphate (R01600, EC 2.7.1.2). Catalysed by glucokinase: L21SP4_00296, L21SP4_02182.
* CTP <=> CMP. CTP + H2O <=> CMP + Diphosphate (R00515, EC 3.6.1.-). Catalysed by nucleoside triphosphate pyrophosphatase: maf (L21SP4_02181).
* CMP <=> Cytidine. CMP + H2O <=> Cytidine + Orthophosphate (R00511, EC 3.1.3.5). Catalysed by 5'-nucleotidase: nagD; 5'/3'-nucleotidase: surE.
* CDP <=> CMP. ATP + CMP <=> ADP + CDP (R00512, EC 2.7.4.25). Catalysed by CMP/dCMP kinase: cmk (L21SP4_01020).
* dUDP <=> dUMP. ATP + dUMP <=> ADP + dUDP (R02098, EC 2.7.4.9). Catalysed by dTMP kinase: tmk.
* dUMP <=> dCMP. dCMP + H2O <=> dUMP + Ammonia (R01663, EC 3.5.4.12). Catalysed by dCMP deaminase: L21SP4_00783.
* dUTP <=> UTP. UTP + Formate <=> dUTP + CO2 + H2O (R11635, EC 1.1.98.6). Catalysed by ribonucleoside-triphosphate reductase (formate): nrdD.
* CTP <=> dCTP. CTP + Formate <=> dCTP + CO2 + H2O (R11636, EC 1.1.98.6). Catalysed by ribonucleoside-triphosphate reductase (formate): nrdD.
* L-Lysine <=> (3S)-3,6-Diaminohexanoate (R00461, EC 5.4.3.2). Catalysed by lysine 2,3-aminomutase: kamA (L21SP4_01269).
* Glutaconyl-1-CoA <=> Crotonoyl-CoA. Glutaconyl-1-CoA <=> Crotonoyl-CoA + CO2 (R03028, EC 1.3.8.6, 7.2.4.5). Catalysed by carboxybiotin decarboxylase: L21SP4_00825.
* L-Serine <=> 5,10-Methylenetetrahydromethanopterin. L-Serine + 5,6,7,8-Tetrahydromethanopterin <=> 5,10-Methylenetetrahydromethanopterin + Glycine + H2O (R09099, EC 2.1.2.1). Catalysed by glycine hydroxymethyltransferase: glyA2, glyA.
* Uroporphyrinogen I <=> Coproporphyrinogen I. Uroporphyrinogen I <=> Coproporphyrinogen I + 4 CO2 (R04972, EC 4.1.1.37). Catalysed by uroporphyrinogen decarboxylase: L21SP4_00138, L21SP4_00332, L21SP4_00374, L21SP4_00423, L21SP4_00424, L21SP4_00942, hemE_1, hemE_2, L21SP4_01680, L21SP4_02028, L21SP4_02169.
* Hydroxyproline <=> L-1-Pyrroline-3-hydroxy-5-carboxylate. Hydroxyproline + NAD+ <=> L-1-Pyrroline-3-hydroxy-5-carboxylate + NADH + H+ (R03291, EC 1.5.1.2). Catalysed by pyrroline-5-carboxylate reductase: proC.
* Hydroxyproline <=> L-1-Pyrroline-3-hydroxy-5-carboxylate. Hydroxyproline + NADP+ <=> L-1-Pyrroline-3-hydroxy-5-carboxylate + NADPH + H+ (R03293, EC 1.5.1.2). Catalysed by pyrroline-5-carboxylate reductase: proC.
* UMP <=> UTP. UTP + H2O <=> UMP + Diphosphate (R00662, EC 3.6.1.-). Catalysed by nucleoside triphosphate pyrophosphatase: maf.
* UMP <=> Uridine. UMP + H2O <=> Uridine + Orthophosphate (R00963, EC 3.1.3.5). Catalysed by 5'-nucleotidase: nagD; 5'/3'-nucleotidase: surE.
* Thiamin diphosphate <=> Thiamin triphosphate. Thiamin diphosphate + ADP <=> Thiamin triphosphate + AMP (R11319, EC 2.7.4.3). Catalysed by adenylate kinase: adk.
* 2-Polyprenyl-6-methoxy-1,4-benzoquinone <=> 2-Polyprenyl-3-methyl-6-methoxy-1,4-benzoquinone. 2-Polyprenyl-6-methoxy-1,4-benzoquinone + S-Adenosyl-L-methionine <=> 2-Polyprenyl-3-methyl-6-methoxy-1,4-benzoquinone + S-Adenosyl-L-homocysteine (R08774). Catalysed by demethylmenaquinone methyltransferase / 2-methoxy-6-polyprenyl-1,4-benzoquinol methylase: ubiE.
* Carboxynorspermidine <=> Norspermidine. Carboxynorspermidine <=> Norspermidine + CO2 (R09082, EC 4.1.1.96). Catalysed by carboxynorspermidine decarboxylase: nspC (L21SP4_01466).
* meso-2,6-Diaminoheptanedioate <=> UDP-N-acetylmuramoyl-L-alanyl-gamma-D-glutamyl-meso-2,6-diaminopimelate. ATP + UDP-N-acetylmuramoyl-L-alanyl-D-glutamate + meso-2,6-Diaminoheptanedioate <=> ADP + Orthophosphate + UDP-N-acetylmuramoyl-L-alanyl-gamma-D-glutamyl-meso-2,6-diaminopimelate (R02788, EC 6.3.2.13). Catalysed by UDP-N-acetylmuramoyl-L-alanyl-D-glutamate--2,6-diaminopimelate ligase: murE (L21SP4_01762).
* UDP-N-acetylmuramoyl-L-alanyl-gamma-D-glutamyl-meso-2,6-diaminopimelate <=> UDP-N-acetylmuramoyl-L-alanyl-D-glutamyl-6-carboxy-L-lysyl-D-alanyl-D-alanine. ATP + UDP-N-acetylmuramoyl-L-alanyl-gamma-D-glutamyl-meso-2,6-diaminopimelate + D-Alanyl-D-alanine <=> ADP + Orthophosphate + UDP-N-acetylmuramoyl-L-alanyl-D-glutamyl-6-carboxy-L-lysyl-D-alanyl-D-alanine (R04617, EC 6.3.2.10). Catalysed by UDP-N-acetylmuramoyl-tripeptide--D-alanyl-D-alanine ligase: murF (L21SP4_01761).

This pathway is Metabolic pathways - Kiritimatiella glycovorans.
KEGG pathway vbl01100
